Path2Models BMID000000142156: Ethylbenzene degradation
Organism: Salmonella paratyphi B (strain ATCC BAA-1250 / SPB7)
1 reaction and 4 genes.
The model assigns no subsystems; reactions are grouped by the KEGG pathway of their KEGG reaction, so a group may be only a fragment of its pathway. Arrows are two-way because the pipeline did not curate directions.

1. R05506 (MNXR59866_i), EC 2.3.1.-, 2.3.1.16
   CoA + 3-oxo-3-phenylpropionyl-CoA ⇌ acetyl-CoA(4-) + benzoyl-CoA  (intracellular)
   Genes: SPAB_00578 or SPAB_04938 or MetaCyc_GH9O_576_MONOMER or MetaCyc_GH9O_4928_MONOMER